ecModel_batch (SysBioChalmers/EnzymeConstrained_humanModels): Peptide metabolism (part 2 of 2)
Organism: Homo sapiens
484 reactions.

- cysteine + glutamate + tryptophan → 2 H2O + Cystyl-Glutamyl-Tryptophan in the cytosol. Metabolism (Formation/Degradation) of CysGluTrp (reversible), no gene assigned.
- 2 H2O + Cystyl-Glutamyl-Tryptophan → cysteine + glutamate + tryptophan in the cytosol. Metabolism (Formation/Degradation) of CysGluTrp, no gene assigned.
- cysteine + leucine + threonine → 2 H2O + Cystyl-Leucyl-Threonine in the cytosol. Metabolism (Formation/Degradation) of CysLeuThr (reversible), no gene assigned.
- 2 H2O + Cystyl-Leucyl-Threonine → cysteine + leucine + threonine in the cytosol. Metabolism (Formation/Degradation) of CysLeuThr, no gene assigned.
- 2 cysteine + histidine → 2 H2O + Histidyl-Cystyl-Cysteine in the cytosol. Metabolism (Formation/Degradation) of HisCysCys (reversible), no gene assigned.
- 2 H2O + Histidyl-Cystyl-Cysteine → 2 cysteine + histidine in the cytosol. Metabolism (Formation/Degradation) of HisCysCys, no gene assigned.
- cysteine + histidine + lysine → 2 H2O + Lysyl-Cysteinyl-Histidine in the cytosol. Metabolism (Formation/Degradation) of LysCysHis (reversible), no gene assigned.
- 2 H2O + Lysyl-Cysteinyl-Histidine → cysteine + histidine + lysine in the cytosol. Metabolism (Formation/Degradation) of LysCysHis, no gene assigned.
- cysteine + proline → H2O + Prolyl-Cysteine in the cytosol. Metabolism (Formation/Degradation) of ProCys (reversible), no gene assigned.
- H2O + Prolyl-Cysteine → cysteine + proline in the cytosol. Metabolism (Formation/Degradation) of ProCys, no gene assigned.
- cysteine + glycine + tyrosine → 2 H2O + Tyrosyl-Cysteinyl-Glycine in the cytosol. Metabolism (Formation/Degradation) of TyrCysGly (reversible), no gene assigned.
- 2 H2O + Tyrosyl-Cysteinyl-Glycine → cysteine + glycine + tyrosine in the cytosol. Metabolism (Formation/Degradation) of TyrCysGly, no gene assigned.
- cysteine + threonine + tyrosine → 2 H2O + Tyrosyl-Cysteinyl-Threonine in the cytosol. Metabolism (Formation/Degradation) of TyrCysThr (reversible), no gene assigned.
- 2 H2O + Tyrosyl-Cysteinyl-Threonine → cysteine + threonine + tyrosine in the cytosol. Metabolism (Formation/Degradation) of TyrCysThr, no gene assigned.
- glutamate + threonine → H2O + Glutamyl-Threonine in the cytosol. Metabolism (Formation/Degradation) of GluThr (reversible), no gene assigned.
- H2O + Glutamyl-Threonine → glutamate + threonine in the cytosol. Metabolism (Formation/Degradation) of GluThr, no gene assigned.
- glutamate + glutamine + proline → 2 H2O + Glutaminyl-Prolyl-Glutamate in the cytosol. Metabolism (Formation/Degradation) of GlnProGlu (reversible), no gene assigned.
- 2 H2O + Glutaminyl-Prolyl-Glutamate → glutamate + glutamine + proline in the cytosol. Metabolism (Formation/Degradation) of GlnProGlu, no gene assigned.
- glutamate + glutamine + tryptophan → 2 H2O + Glutaminyl-Tryptophanyl-Glutamate in the cytosol. Metabolism (Formation/Degradation) of GlnTrpGlu (reversible), no gene assigned.
- 2 H2O + Glutaminyl-Tryptophanyl-Glutamate → glutamate + glutamine + tryptophan in the cytosol. Metabolism (Formation/Degradation) of GlnTrpGlu, no gene assigned.
- 2 glutamate → H2O + Glutamyl-Glutamate in the cytosol. Metabolism (Formation/Degradation) of GluGlu (reversible), no gene assigned.
- H2O + Glutamyl-Glutamate → 2 glutamate in the cytosol. Metabolism (Formation/Degradation) of GluGlu, no gene assigned.
- glutamate + isoleucine + lysine → 2 H2O + Glutamyl-Isoleucyl-Lysine in the cytosol. Metabolism (Formation/Degradation) of GluIleLys (reversible), no gene assigned.
- 2 H2O + Glutamyl-Isoleucyl-Lysine → glutamate + isoleucine + lysine in the cytosol. Metabolism (Formation/Degradation) of GluIleLys, no gene assigned.
- glutamate + leucine → H2O + Glutamyl-Leucine in the cytosol. Metabolism (Formation/Degradation) of GluLeu (reversible), no gene assigned.
- H2O + Glutamyl-Leucine → glutamate + leucine in the cytosol. Metabolism (Formation/Degradation) of GluLeu, no gene assigned.
- glutamate + methionine → H2O + Glutamyl-Methionine in the cytosol. Metabolism (Formation/Degradation) of GluMet (reversible), no gene assigned.
- H2O + Glutamyl-Methionine → glutamate + methionine in the cytosol. Metabolism (Formation/Degradation) of GluMet, no gene assigned.
- glutamate + histidine + methionine → 2 H2O + Glutamyl-Methioninyl-Histidine in the cytosol. Metabolism (Formation/Degradation) of GluMetHis (reversible), no gene assigned.
- 2 H2O + Glutamyl-Methioninyl-Histidine → glutamate + histidine + methionine in the cytosol. Metabolism (Formation/Degradation) of GluMetHis, no gene assigned.
- glutamate + lysine + threonine → 2 H2O + Glutamyl-Threonyl-Lysine in the cytosol. Metabolism (Formation/Degradation) of GluThrLys (reversible), no gene assigned.
- 2 H2O + Glutamyl-Threonyl-Lysine → glutamate + lysine + threonine in the cytosol. Metabolism (Formation/Degradation) of GluThrLys, no gene assigned.
- glutamate + histidine → H2O + Histidyl-Glutamate in the cytosol. Metabolism (Formation/Degradation) of HisGlu (reversible), no gene assigned.
- H2O + Histidyl-Glutamate → glutamate + histidine in the cytosol. Metabolism (Formation/Degradation) of HisGlu, no gene assigned.
- glutamate + glutamine + histidine → 2 H2O + Histidyl-Glutamyl-Glutamine in the cytosol. Metabolism (Formation/Degradation) of HisGluGln (reversible), no gene assigned.
- 2 H2O + Histidyl-Glutamyl-Glutamine → glutamate + glutamine + histidine in the cytosol. Metabolism (Formation/Degradation) of HisGluGln, no gene assigned.
- glutamate + histidine + lysine → 2 H2O + Histidyl-Lysyl-Glutamate in the cytosol. Metabolism (Formation/Degradation) of HisLysGlu (reversible), no gene assigned.
- 2 H2O + Histidyl-Lysyl-Glutamate → glutamate + histidine + lysine in the cytosol. Metabolism (Formation/Degradation) of HisLysGlu, no gene assigned.
- glutamate + glutamine + isoleucine → 2 H2O + Isolecyl-Glutaminyl-Glutamate in the cytosol. Metabolism (Formation/Degradation) of IleGlnGlu (reversible), no gene assigned.
- 2 H2O + Isolecyl-Glutaminyl-Glutamate → glutamate + glutamine + isoleucine in the cytosol. Metabolism (Formation/Degradation) of IleGlnGlu, no gene assigned.
- 2 glutamate + lysine → 2 H2O + Lysyl-Glutamyl-Glutamate in the cytosol. Metabolism (Formation/Degradation) of LysGluGlu (reversible), no gene assigned.
- 2 H2O + Lysyl-Glutamyl-Glutamate → 2 glutamate + lysine in the cytosol. Metabolism (Formation/Degradation) of LysGluGlu, no gene assigned.
- glutamate + lysine + proline → 2 H2O + Prolyl-Glutamatsyl-Lysine in the cytosol. Metabolism (Formation/Degradation) of ProGluLys (reversible), no gene assigned.
- 2 H2O + Prolyl-Glutamatsyl-Lysine → glutamate + lysine + proline in the cytosol. Metabolism (Formation/Degradation) of ProGluLys, no gene assigned.
- glutamate + glycine + serine → 2 H2O + Seryl-Glycyl-Glutamate in the cytosol. Metabolism (Formation/Degradation) of SerGlyGlu (reversible), no gene assigned.
- 2 H2O + Seryl-Glycyl-Glutamate → glutamate + glycine + serine in the cytosol. Metabolism (Formation/Degradation) of SerGlyGlu, no gene assigned.
- glutamate + glutamine + threonine → 2 H2O + Threonyl-Glutaminyl-Glutamate in the cytosol. Metabolism (Formation/Degradation) of ThrGlnGlu (reversible), no gene assigned.
- 2 H2O + Threonyl-Glutaminyl-Glutamate → glutamate + glutamine + threonine in the cytosol. Metabolism (Formation/Degradation) of ThrGlnGlu, no gene assigned.
- glutamate + glycine + tryptophan → 2 H2O + Tryptophanyl-Glutamyl-Glycine in the cytosol. Metabolism (Formation/Degradation) of TrpGluGly (reversible), no gene assigned.
- 2 H2O + Tryptophanyl-Glutamyl-Glycine → glutamate + glycine + tryptophan in the cytosol. Metabolism (Formation/Degradation) of TrpGluGly, no gene assigned.
- glutamate + leucine + tryptophan → 2 H2O + Tryptophanyl-Glutamyl-Leucine in the cytosol. Metabolism (Formation/Degradation) of TrpGluLeu (reversible), no gene assigned.
- 2 H2O + Tryptophanyl-Glutamyl-Leucine → glutamate + leucine + tryptophan in the cytosol. Metabolism (Formation/Degradation) of TrpGluLeu, no gene assigned.
- glutamate + proline + tryptophan → 2 H2O + Tryptophanyl-Glutamyl-Proline in the cytosol. Metabolism (Formation/Degradation) of TrpGluPro (reversible), no gene assigned.
- 2 H2O + Tryptophanyl-Glutamyl-Proline → glutamate + proline + tryptophan in the cytosol. Metabolism (Formation/Degradation) of TrpGluPro, no gene assigned.
- glutamate + tryptophan + tyrosine → 2 H2O + Tryptophanyl-Glutamyl-Tyrosine in the cytosol. Metabolism (Formation/Degradation) of TrpGlutyr (reversible), no gene assigned.
- 2 H2O + Tryptophanyl-Glutamyl-Tyrosine → glutamate + tryptophan + tyrosine in the cytosol. Metabolism (Formation/Degradation) of TrpGlutyr, no gene assigned.
- glutamate + threonine + tryptophan → 2 H2O + Tryptophanyl-Threonyl-Glutamate in the cytosol. Metabolism (Formation/Degradation) of TrpThrGlu (reversible), no gene assigned.
- 2 H2O + Tryptophanyl-Threonyl-Glutamate → glutamate + threonine + tryptophan in the cytosol. Metabolism (Formation/Degradation) of TrpThrGlu, no gene assigned.
- glutamate + tyrosine → H2O + Tyrosyl-Glutamate in the cytosol. Metabolism (Formation/Degradation) of TyrGlu (reversible), no gene assigned.
- H2O + Tyrosyl-Glutamate → glutamate + tyrosine in the cytosol. Metabolism (Formation/Degradation) of TyrGlu, no gene assigned.
- glutamine + leucine + tyrosine → 2 H2O + Glutaminyl-Tyrosyl-Leucine in the cytosol. Metabolism (Formation/Degradation) of GlntyrLeu (reversible), no gene assigned.
- 2 H2O + Glutaminyl-Tyrosyl-Leucine → glutamine + leucine + tyrosine in the cytosol. Metabolism (Formation/Degradation) of GlntyrLeu, no gene assigned.
- glutamine + 2 histidine → 2 H2O + Glutaminyl-Histidyl-Histidine in the cytosol. Metabolism (Formation/Degradation) of GlnHisHis (reversible), no gene assigned.
- 2 H2O + Glutaminyl-Histidyl-Histidine → glutamine + 2 histidine in the cytosol. Metabolism (Formation/Degradation) of GlnHisHis, no gene assigned.
- glutamine + histidine + lysine → 2 H2O + Glutaminyl-Histidyl-Lysine in the cytosol. Metabolism (Formation/Degradation) of GlnHisLys (reversible), no gene assigned.
- 2 H2O + Glutaminyl-Histidyl-Lysine → glutamine + histidine + lysine in the cytosol. Metabolism (Formation/Degradation) of GlnHisLys, no gene assigned.
- glutamine + 2 lysine → 2 H2O + Glutaminyl-Lysyl-Lysine in the cytosol. Metabolism (Formation/Degradation) of GlnLysLys (reversible), no gene assigned.
- 2 H2O + Glutaminyl-Lysyl-Lysine → glutamine + 2 lysine in the cytosol. Metabolism (Formation/Degradation) of GlnLysLys, no gene assigned.
- glutamine + lysine + tryptophan → 2 H2O + Glutaminyl-Lysyl-Tryptophan in the cytosol. Metabolism (Formation/Degradation) of GlnLysTrp (reversible), no gene assigned.
- 2 H2O + Glutaminyl-Lysyl-Tryptophan → glutamine + lysine + tryptophan in the cytosol. Metabolism (Formation/Degradation) of GlnLysTrp, no gene assigned.
- glutamine + histidine + methionine → 2 H2O + Histidyl-Methionyl-Glutamine in the cytosol. Metabolism (Formation/Degradation) of HisMetGln (reversible), no gene assigned.
- 2 H2O + Histidyl-Methionyl-Glutamine → glutamine + histidine + methionine in the cytosol. Metabolism (Formation/Degradation) of HisMetGln, no gene assigned.
- glutamine + lysine + phenylalanine → 2 H2O + Lysyl-Glutaminyl-Phenylalanine in the cytosol. Metabolism (Formation/Degradation) of LysGlnPhe (reversible), no gene assigned.
- 2 H2O + Lysyl-Glutaminyl-Phenylalanine → glutamine + lysine + phenylalanine in the cytosol. Metabolism (Formation/Degradation) of LysGlnPhe, no gene assigned.
- glutamine + methionine + tyrosine → 2 H2O + Methionyl-Glutaminyl-Tyrosine in the cytosol. Metabolism (Formation/Degradation) of MetGlntyr (reversible), no gene assigned.
- 2 H2O + Methionyl-Glutaminyl-Tyrosine → glutamine + methionine + tyrosine in the cytosol. Metabolism (Formation/Degradation) of MetGlntyr, no gene assigned.
- glutamine + 2 phenylalanine → 2 H2O + Phenylalanyl-Glutaminyl-Phenylalanine in the cytosol. Metabolism (Formation/Degradation) of PheGlnPhe (reversible), no gene assigned.
- 2 H2O + Phenylalanyl-Glutaminyl-Phenylalanine → glutamine + 2 phenylalanine in the cytosol. Metabolism (Formation/Degradation) of PheGlnPhe, no gene assigned.
- glutamine + phenylalanine + tyrosine → 2 H2O + Phenylalanyl-Tyrosinyl-Glutamine in the cytosol. Metabolism (Formation/Degradation) of PhetyrGln (reversible), no gene assigned.
- 2 H2O + Phenylalanyl-Tyrosinyl-Glutamine → glutamine + phenylalanine + tyrosine in the cytosol. Metabolism (Formation/Degradation) of PhetyrGln, no gene assigned.
- glutamine + 2 proline → 2 H2O + Prolyl-Glutaminyl-Proline in the cytosol. Metabolism (Formation/Degradation) of ProGlnPro (reversible), no gene assigned.
- 2 H2O + Prolyl-Glutaminyl-Proline → glutamine + 2 proline in the cytosol. Metabolism (Formation/Degradation) of ProGlnPro, no gene assigned.
- glutamine + proline + valine → 2 H2O + Prolyl-Valyl-Glutamine in the cytosol. Metabolism (Formation/Degradation) of ProValGln (reversible), no gene assigned.
- 2 H2O + Prolyl-Valyl-Glutamine → glutamine + proline + valine in the cytosol. Metabolism (Formation/Degradation) of ProValGln, no gene assigned.
- glutamine + threonine + tyrosine → 2 H2O + Threonyl-Glutaminyl-Tyrosine in the cytosol. Metabolism (Formation/Degradation) of ThrGlntyr (reversible), no gene assigned.
- 2 H2O + Threonyl-Glutaminyl-Tyrosine → glutamine + threonine + tyrosine in the cytosol. Metabolism (Formation/Degradation) of ThrGlntyr, no gene assigned.
- 2 glutamine + tryptophan → 2 H2O + Tryptophanyl-Glutaminyl-Glutamine in the cytosol. Metabolism (Formation/Degradation) of TrpGlnGln (reversible), no gene assigned.
- 2 H2O + Tryptophanyl-Glutaminyl-Glutamine → 2 glutamine + tryptophan in the cytosol. Metabolism (Formation/Degradation) of TrpGlnGln, no gene assigned.
- glutamine + tryptophan + tyrosine → 2 H2O + Tryptophanyl-Tyrosyl-Glutamine in the cytosol. Metabolism (Formation/Degradation) of TrptyrGln (reversible), no gene assigned.
- 2 H2O + Tryptophanyl-Tyrosyl-Glutamine → glutamine + tryptophan + tyrosine in the cytosol. Metabolism (Formation/Degradation) of TrptyrGln, no gene assigned.
- tryptophan + Glycylleucine → H2O + Tryptophanyl-Glycyl-Leucine in the cytosol. Metabolism (Formation/Degradation) of TrpGlyLeu, no gene assigned.
- H2O + Tryptophanyl-Glycyl-Leucine → tryptophan + Glycylleucine in the cytosol. Metabolism (Formation/Degradation) of TrpGlyLeu (reversible), no gene assigned.
- tryptophan + Glycyl-Phenylalanine → H2O + Tryptophanyl-Glycyl-Phenylalanine in the cytosol. Metabolism (Formation/Degradation) of TrpGlyPhe, no gene assigned.
- H2O + Tryptophanyl-Glycyl-Phenylalanine → tryptophan + Glycyl-Phenylalanine in the cytosol. Metabolism (Formation/Degradation) of TrpGlyPhe (reversible), no gene assigned.
- tryptophan + L-Prolinylglycine → H+ + H2O + Tryptophanyl-Prolyl-Glycine in the cytosol. Metabolism (Formation/Degradation) of TrpProGly, no gene assigned.
- H+ + H2O + Tryptophanyl-Prolyl-Glycine → tryptophan + L-Prolinylglycine in the cytosol. Metabolism (Formation/Degradation) of TrpProGly (reversible), no gene assigned.
- 2 histidine + tryptophan → 2 H2O + Histidyl-Tryptophanyl-Histidine in the cytosol. Metabolism (Formation/Degradation) of HisTrpHis (reversible), no gene assigned.
- 2 H2O + Histidyl-Tryptophanyl-Histidine → 2 histidine + tryptophan in the cytosol. Metabolism (Formation/Degradation) of HisTrpHis, no gene assigned.
- glycine + histidine + valine → 2 H2O + Glycyl-Valyl-Histidine in the cytosol. Metabolism (Formation/Degradation) of GlyValHis (reversible), no gene assigned.
- 2 H2O + Glycyl-Valyl-Histidine → glycine + histidine + valine in the cytosol. Metabolism (Formation/Degradation) of GlyValHis, no gene assigned.
- glycine + lysine + phenylalanine → 2 H2O + Glycyl-Lysyl-Phenylalanine in the cytosol. Metabolism (Formation/Degradation) of GlyLysPhe (reversible), no gene assigned.
- 2 H2O + Glycyl-Lysyl-Phenylalanine → glycine + lysine + phenylalanine in the cytosol. Metabolism (Formation/Degradation) of GlyLysPhe, no gene assigned.
- glycine + lysine + tyrosine → 2 H2O + Glycyl-Tyrosyl-Lysine in the cytosol. Metabolism (Formation/Degradation) of GlytyrLys (reversible), no gene assigned.
- 2 H2O + Glycyl-Tyrosyl-Lysine → glycine + lysine + tyrosine in the cytosol. Metabolism (Formation/Degradation) of GlytyrLys, no gene assigned.
- glycine + histidine + lysine → 2 H2O + Histidyl-Lysyl-Lysine in the cytosol. Metabolism (Formation/Degradation) of HisGlyLys (reversible), no gene assigned.
- 2 H2O + Histidyl-Lysyl-Lysine → glycine + histidine + lysine in the cytosol. Metabolism (Formation/Degradation) of HisGlyLys, no gene assigned.
- glycine + tryptophan + valine → 2 H2O + Tryptophanyl-Glycyl-Valine in the cytosol. Metabolism (Formation/Degradation) of TrpGlyVal (reversible), no gene assigned.
- 2 H2O + Tryptophanyl-Glycyl-Valine → glycine + tryptophan + valine in the cytosol. Metabolism (Formation/Degradation) of TrpGlyVal, no gene assigned.
- isoleucine + tryptophan + tyrosine → 2 H2O + Isolecyl-Tryptophanyl-Tyrosine in the cytosol. Metabolism (Formation/Degradation) of IleTrptyr (reversible), no gene assigned.
- 2 H2O + Isolecyl-Tryptophanyl-Tyrosine → isoleucine + tryptophan + tyrosine in the cytosol. Metabolism (Formation/Degradation) of IleTrptyr, no gene assigned.
- histidine + isoleucine + lysine → 2 H2O + Histidyl-Lysyl-Isoleucine in the cytosol. Metabolism (Formation/Degradation) of HisLysIle (reversible), no gene assigned.
- 2 H2O + Histidyl-Lysyl-Isoleucine → histidine + isoleucine + lysine in the cytosol. Metabolism (Formation/Degradation) of HisLysIle, no gene assigned.
- 2 histidine + lysine → 2 H2O + Histidyl-Histidyl-Lysine in the cytosol. Metabolism (Formation/Degradation) of HisHisLys (reversible), no gene assigned.
- 2 H2O + Histidyl-Histidyl-Lysine → 2 histidine + lysine in the cytosol. Metabolism (Formation/Degradation) of HisHisLys, no gene assigned.
- histidine + lysine + threonine → 2 H2O + Histidyl-Lysyl-Threonine in the cytosol. Metabolism (Formation/Degradation) of HisLysThr (reversible), no gene assigned.
- 2 H2O + Histidyl-Lysyl-Threonine → histidine + lysine + threonine in the cytosol. Metabolism (Formation/Degradation) of HisLysThr, no gene assigned.
- histidine + lysine + valine → 2 H2O + Histidyl-Lysyl-Valine in the cytosol. Metabolism (Formation/Degradation) of HisLysVal (reversible), no gene assigned.
- 2 H2O + Histidyl-Lysyl-Valine → histidine + lysine + valine in the cytosol. Metabolism (Formation/Degradation) of HisLysVal, no gene assigned.
- histidine + methionine → H2O + Histidyl-Methionine in the cytosol. Metabolism (Formation/Degradation) of HisMet (reversible), no gene assigned.
- H2O + Histidyl-Methionine → histidine + methionine in the cytosol. Metabolism (Formation/Degradation) of HisMet, no gene assigned.
- histidine + lysine + proline → 2 H2O + Histidyl-Prolyl-Lysine in the cytosol. Metabolism (Formation/Degradation) of HisProLys (reversible), no gene assigned.
- 2 H2O + Histidyl-Prolyl-Lysine → histidine + lysine + proline in the cytosol. Metabolism (Formation/Degradation) of HisProLys, no gene assigned.
- histidine + lysine + methionine → 2 H2O + Methionyl-Histidyl-Lysine in the cytosol. Metabolism (Formation/Degradation) of MetHisLys (reversible), no gene assigned.
- 2 H2O + Methionyl-Histidyl-Lysine → histidine + lysine + methionine in the cytosol. Metabolism (Formation/Degradation) of MetHisLys, no gene assigned.
- histidine + leucine + phenylalanine → 2 H2O + Phenylalanyl-Leucyl-Histidine in the cytosol. Metabolism (Formation/Degradation) of PheLeuHis (reversible), no gene assigned.
- 2 H2O + Phenylalanyl-Leucyl-Histidine → histidine + leucine + phenylalanine in the cytosol. Metabolism (Formation/Degradation) of PheLeuHis, no gene assigned.
- histidine + proline → H2O + Prolyl-Histidine in the cytosol. Metabolism (Formation/Degradation) of ProHis (reversible), no gene assigned.
- H2O + Prolyl-Histidine → histidine + proline in the cytosol. Metabolism (Formation/Degradation) of ProHis, no gene assigned.
- H+ + histidine + proline + tyrosine → 2 H2O + Prolyl-Histidyl-Tyrosine in the cytosol. Metabolism (Formation/Degradation) of ProHistyr (reversible), no gene assigned.
- 2 H2O + Prolyl-Histidyl-Tyrosine → H+ + histidine + proline + tyrosine in the cytosol. Metabolism (Formation/Degradation) of ProHistyr, no gene assigned.
- histidine + lysine + serine → 2 H2O + Seryl-Lysyl-Histidine in the cytosol. Metabolism (Formation/Degradation) of SerLysHis (reversible), no gene assigned.
- 2 H2O + Seryl-Lysyl-Histidine → histidine + lysine + serine in the cytosol. Metabolism (Formation/Degradation) of SerLysHis, no gene assigned.
- histidine + serine + tryptophan → 2 H2O + Seryl-Tryptophanyl-Histidine in the cytosol. Metabolism (Formation/Degradation) of SerTrpHis (reversible), no gene assigned.
- 2 H2O + Seryl-Tryptophanyl-Histidine → histidine + serine + tryptophan in the cytosol. Metabolism (Formation/Degradation) of SerTrpHis, no gene assigned.
- 2 histidine + threonine → 2 H2O + Threonyl-Histidinyl-Histidine in the cytosol. Metabolism (Formation/Degradation) of ThrHisHis (reversible), no gene assigned.
- 2 H2O + Threonyl-Histidinyl-Histidine → 2 histidine + threonine in the cytosol. Metabolism (Formation/Degradation) of ThrHisHis, no gene assigned.
- histidine + methionine + tryptophan → 2 H2O + Tryptophanyl-Histidyl-Methionine in the cytosol. Metabolism (Formation/Degradation) of TrpHisMet (reversible), no gene assigned.
- 2 H2O + Tryptophanyl-Histidyl-Methionine → histidine + methionine + tryptophan in the cytosol. Metabolism (Formation/Degradation) of TrpHisMet, no gene assigned.
- isoleucine + 2 methionine → 2 H2O + Methionyl-Methionyl-Isoleucine in the cytosol. Metabolism (Formation/Degradation) of MetMetIle (reversible), no gene assigned.
- 2 H2O + Methionyl-Methionyl-Isoleucine → isoleucine + 2 methionine in the cytosol. Metabolism (Formation/Degradation) of MetMetIle, no gene assigned.
- isoleucine + lysine + proline → 2 H2O + Isolecyl-Prolyl-Lysine in the cytosol. Metabolism (Formation/Degradation) of IleProLys (reversible), no gene assigned.
- 2 H2O + Isolecyl-Prolyl-Lysine → isoleucine + lysine + proline in the cytosol. Metabolism (Formation/Degradation) of IleProLys, no gene assigned.
- isoleucine + lysine + phenylalanine → 2 H2O + Lysyl-Phenylalanyl-Isoleucine in the cytosol. Metabolism (Formation/Degradation) of LysPheIle (reversible), no gene assigned.
- 2 H2O + Lysyl-Phenylalanyl-Isoleucine → isoleucine + lysine + phenylalanine in the cytosol. Metabolism (Formation/Degradation) of LysPheIle, no gene assigned.
- isoleucine + lysine + tyrosine → 2 H2O + Lysyl-Tyrosyl-Isoleucine in the cytosol. Metabolism (Formation/Degradation) of LystyrIle (reversible), no gene assigned.
- 2 H2O + Lysyl-Tyrosyl-Isoleucine → isoleucine + lysine + tyrosine in the cytosol. Metabolism (Formation/Degradation) of LystyrIle, no gene assigned.
- isoleucine + lysine + tryptophan → 2 H2O + Tryptophanyl-Isoleucyl-Lysine in the cytosol. Metabolism (Formation/Degradation) of TrpIleLys (reversible), no gene assigned.
- 2 H2O + Tryptophanyl-Isoleucyl-Lysine → isoleucine + lysine + tryptophan in the cytosol. Metabolism (Formation/Degradation) of TrpIleLys, no gene assigned.
- isoleucine + 2 tryptophan → 2 H2O + Tryptophanyl-Isoleucyl-Tryptophan in the cytosol. Metabolism (Formation/Degradation) of TrpIleTrp (reversible), no gene assigned.
- 2 H2O + Tryptophanyl-Isoleucyl-Tryptophan → isoleucine + 2 tryptophan in the cytosol. Metabolism (Formation/Degradation) of TrpIleTrp, no gene assigned.
- isoleucine + threonine + tryptophan → 2 H2O + Tryptophanyl-Threonyl-Isoleucine in the cytosol. Metabolism (Formation/Degradation) of TrpThrIle (reversible), no gene assigned.
- 2 H2O + Tryptophanyl-Threonyl-Isoleucine → isoleucine + threonine + tryptophan in the cytosol. Metabolism (Formation/Degradation) of TrpThrIle, no gene assigned.
- 2 phenylalanine + threonine → 2 H2O + Phenylalanyl-Phenylalaninyl-Threonine in the cytosol. Metabolism (Formation/Degradation) of PhePheThr (reversible), no gene assigned.
- 2 H2O + Phenylalanyl-Phenylalaninyl-Threonine → 2 phenylalanine + threonine in the cytosol. Metabolism (Formation/Degradation) of PhePheThr, no gene assigned.
- lysine + phenylalanine + valine → 2 H2O + Lysyl-Valyl-Phenylalanine in the cytosol. Metabolism (Formation/Degradation) of LysValPhe (reversible), no gene assigned.
- 2 H2O + Lysyl-Valyl-Phenylalanine → lysine + phenylalanine + valine in the cytosol. Metabolism (Formation/Degradation) of LysValPhe, no gene assigned.
- 3 lysine → 2 H2O + Lysyl-Lysyl-Lysine in the cytosol. Metabolism (Formation/Degradation) of LysLysLys (reversible), no gene assigned.
- 2 H2O + Lysyl-Lysyl-Lysine → 3 lysine in the cytosol. Metabolism (Formation/Degradation) of LysLysLys, no gene assigned.
- lysine + tryptophan + valine → 2 H2O + Lysyl-Valyl-Tryptophan in the cytosol. Metabolism (Formation/Degradation) of LysValTrp (reversible), no gene assigned.
- 2 H2O + Lysyl-Valyl-Tryptophan → lysine + tryptophan + valine in the cytosol. Metabolism (Formation/Degradation) of LysValTrp, no gene assigned.
- lysine + phenylalanine + proline → 2 H2O + Phenylalanyl-Lysyl-Proline in the cytosol. Metabolism (Formation/Degradation) of PheLysPro (reversible), no gene assigned.
- 2 H2O + Phenylalanyl-Lysyl-Proline → lysine + phenylalanine + proline in the cytosol. Metabolism (Formation/Degradation) of PheLysPro, no gene assigned.
- lysine + phenylalanine + threonine → 2 H2O + Phenylalanyl-Threonyl-Lysine in the cytosol. Metabolism (Formation/Degradation) of PheThrLys (reversible), no gene assigned.
- 2 H2O + Phenylalanyl-Threonyl-Lysine → lysine + phenylalanine + threonine in the cytosol. Metabolism (Formation/Degradation) of PheThrLys, no gene assigned.
- lysine + phenylalanine + tyrosine → 2 H2O + Phenylalanyl-Tyrosinyl-Lysine in the cytosol. Metabolism (Formation/Degradation) of PhetyrLys (reversible), no gene assigned.
- 2 H2O + Phenylalanyl-Tyrosinyl-Lysine → lysine + phenylalanine + tyrosine in the cytosol. Metabolism (Formation/Degradation) of PhetyrLys, no gene assigned.
- lysine + 2 proline → 2 H2O + Prolyl-Lysyl-Proline in the cytosol. Metabolism (Formation/Degradation) of ProLysPro (reversible), no gene assigned.
- 2 H2O + Prolyl-Lysyl-Proline → lysine + 2 proline in the cytosol. Metabolism (Formation/Degradation) of ProLysPro, no gene assigned.
- lysine + proline + tryptophan → 2 H2O + Prolyl-Tryptophanyl-Lysine in the cytosol. Metabolism (Formation/Degradation) of ProTrpLys (reversible), no gene assigned.
- 2 H2O + Prolyl-Tryptophanyl-Lysine → lysine + proline + tryptophan in the cytosol. Metabolism (Formation/Degradation) of ProTrpLys, no gene assigned.
- lysine + phenylalanine + serine → 2 H2O + Seryl-Phenylalanyl-Lysine in the cytosol. Metabolism (Formation/Degradation) of SerPheLys (reversible), no gene assigned.
- 2 H2O + Seryl-Phenylalanyl-Lysine → lysine + phenylalanine + serine in the cytosol. Metabolism (Formation/Degradation) of SerPheLys, no gene assigned.
- lysine + tryptophan → H2O + Tryptophanyl-Lysine in the cytosol. Metabolism (Formation/Degradation) of TrpLys (reversible), no gene assigned.
- H2O + Tryptophanyl-Lysine → lysine + tryptophan in the cytosol. Metabolism (Formation/Degradation) of TrpLys, no gene assigned.
- lysine + tyrosine + valine → 2 H2O + Valyl-Lysyl-Tyrosine in the cytosol. Metabolism (Formation/Degradation) of ValLystyr (reversible), no gene assigned.
- 2 H2O + Valyl-Lysyl-Tyrosine → lysine + tyrosine + valine in the cytosol. Metabolism (Formation/Degradation) of ValLystyr, no gene assigned.
- leucine + 2 tyrosine → 2 H2O + Leucyl-Tyrosyl-Tyrosine in the cytosol. Metabolism (Formation/Degradation) of Leutyrtyr (reversible), no gene assigned.
- 2 H2O + Leucyl-Tyrosyl-Tyrosine → leucine + 2 tyrosine in the cytosol. Metabolism (Formation/Degradation) of Leutyrtyr, no gene assigned.
- 2 leucine + tryptophan → 2 H2O + Leucyl-Leucyl-Tryptophan in the cytosol. Metabolism (Formation/Degradation) of LeuLeuTrp (reversible), no gene assigned.
- 2 H2O + Leucyl-Leucyl-Tryptophan → 2 leucine + tryptophan in the cytosol. Metabolism (Formation/Degradation) of LeuLeuTrp, no gene assigned.
- leucine + proline → H2O + Leucyl-Proline in the cytosol. Metabolism (Formation/Degradation) of LeuPro (reversible), no gene assigned.
- H2O + Leucyl-Proline → leucine + proline in the cytosol. Metabolism (Formation/Degradation) of LeuPro, no gene assigned.
- leucine + serine + tryptophan → 2 H2O + Leucyl-Seryl-Tryptophan in the cytosol. Metabolism (Formation/Degradation) of LeuSerTrp (reversible), no gene assigned.
- 2 H2O + Leucyl-Seryl-Tryptophan → leucine + serine + tryptophan in the cytosol. Metabolism (Formation/Degradation) of LeuSerTrp, no gene assigned.
- leucine + tryptophan → H2O + Leucyl-Tryptophan in the cytosol. Metabolism (Formation/Degradation) of LeuTrp (reversible), no gene assigned.
- H2O + Leucyl-Tryptophan → leucine + tryptophan in the cytosol. Metabolism (Formation/Degradation) of LeuTrp, no gene assigned.
- leucine + valine → H2O + Leucyl-Valine in the cytosol. Metabolism (Formation/Degradation) of LeuVal (reversible), no gene assigned.
- H2O + Leucyl-Valine → leucine + valine in the cytosol. Metabolism (Formation/Degradation) of LeuVal, no gene assigned.
- leucine + phenylalanine → H2O + Phenylalanyl-Leucine in the cytosol. Metabolism (Formation/Degradation) of PheLeu (reversible), no gene assigned.
- H2O + Phenylalanyl-Leucine → leucine + phenylalanine in the cytosol. Metabolism (Formation/Degradation) of PheLeu, no gene assigned.
- leucine + phenylalanine + tryptophan → 2 H2O + Phenylalanyl-Tryptophanyl-Leucine in the cytosol. Metabolism (Formation/Degradation) of PheTrpLeu (reversible), no gene assigned.
- 2 H2O + Phenylalanyl-Tryptophanyl-Leucine → leucine + phenylalanine + tryptophan in the cytosol. Metabolism (Formation/Degradation) of PheTrpLeu, no gene assigned.
- leucine + tryptophan + valine → 2 H2O + Tryptophanyl-Leucyl-Valine in the cytosol. Metabolism (Formation/Degradation) of TrpLeuVal (reversible), no gene assigned.
- 2 H2O + Tryptophanyl-Leucyl-Valine → leucine + tryptophan + valine in the cytosol. Metabolism (Formation/Degradation) of TrpLeuVal, no gene assigned.
- leucine + proline + tryptophan → 2 H2O + Tryptophanyl-Prolyl-Leucine in the cytosol. Metabolism (Formation/Degradation) of TrpProLeu (reversible), no gene assigned.
- 2 H2O + Tryptophanyl-Prolyl-Leucine → leucine + proline + tryptophan in the cytosol. Metabolism (Formation/Degradation) of TrpProLeu, no gene assigned.
- leucine + phenylalanine + valine → 2 H2O + Valyl-Leucyl-Phenylalanine in the cytosol. Metabolism (Formation/Degradation) of ValLeuPhe (reversible), no gene assigned.
- 2 H2O + Valyl-Leucyl-Phenylalanine → leucine + phenylalanine + valine in the cytosol. Metabolism (Formation/Degradation) of ValLeuPhe, no gene assigned.
- methionine + phenylalanine + tryptophan → 2 H2O + Methionyl-Tryptophanyl-Phenylalanine in the cytosol. Metabolism (Formation/Degradation) of MetTrpPhe (reversible), no gene assigned.
- 2 H2O + Methionyl-Tryptophanyl-Phenylalanine → methionine + phenylalanine + tryptophan in the cytosol. Metabolism (Formation/Degradation) of MetTrpPhe, no gene assigned.
- methionine + threonine + tyrosine → 2 H2O + Threonyl-Tyrosyl-Methionine in the cytosol. Metabolism (Formation/Degradation) of ThrtyrMet (reversible), no gene assigned.
- 2 H2O + Threonyl-Tyrosyl-Methionine → methionine + threonine + tyrosine in the cytosol. Metabolism (Formation/Degradation) of ThrtyrMet, no gene assigned.
- methionine + tryptophan + valine → 2 H2O + Tryptophanyl-Methionyl-Valine in the cytosol. Metabolism (Formation/Degradation) of TrpMetVal (reversible), no gene assigned.
- 2 H2O + Tryptophanyl-Methionyl-Valine → methionine + tryptophan + valine in the cytosol. Metabolism (Formation/Degradation) of TrpMetVal, no gene assigned.
- methionine + tyrosine + valine → 2 H2O + Tyrosyl-Valyl-Methionine in the cytosol. Metabolism (Formation/Degradation) of TyrValMet (reversible), no gene assigned.
- 2 H2O + Tyrosyl-Valyl-Methionine → methionine + tyrosine + valine in the cytosol. Metabolism (Formation/Degradation) of TyrValMet, no gene assigned.
- phenylalanine + tyrosine → H2O + Phenylalanyl-Tyrosine in the cytosol. Metabolism (Formation/Degradation) of Phetyr (reversible), no gene assigned.
- H2O + Phenylalanyl-Tyrosine → phenylalanine + tyrosine in the cytosol. Metabolism (Formation/Degradation) of Phetyr, no gene assigned.
- 2 phenylalanine → H2O + Phenylalanyl-Phenylalanine in the cytosol. Metabolism (Formation/Degradation) of PhePhe (reversible), no gene assigned.
- H2O + Phenylalanyl-Phenylalanine → 2 phenylalanine in the cytosol. Metabolism (Formation/Degradation) of PhePhe, no gene assigned.
- phenylalanine + serine + tryptophan → 2 H2O + Phenylalanyl-Seryl-Tryptophan in the cytosol. Metabolism (Formation/Degradation) of PheSerTrp (reversible), no gene assigned.
- 2 H2O + Phenylalanyl-Seryl-Tryptophan → phenylalanine + serine + tryptophan in the cytosol. Metabolism (Formation/Degradation) of PheSerTrp, no gene assigned.
- phenylalanine + proline → H2O + Prolyl-Phenylalanine in the cytosol. Metabolism (Formation/Degradation) of ProPhe (reversible), no gene assigned.
- H2O + Prolyl-Phenylalanine → phenylalanine + proline in the cytosol. Metabolism (Formation/Degradation) of ProPhe, no gene assigned.
- phenylalanine + tryptophan → H2O + Tryptophanyl-Phenylalanine in the cytosol. Metabolism (Formation/Degradation) of TrpPhe (reversible), no gene assigned.
- H2O + Tryptophanyl-Phenylalanine → phenylalanine + tryptophan in the cytosol. Metabolism (Formation/Degradation) of TrpPhe, no gene assigned.
- phenylalanine + 2 tyrosine → 2 H2O + Tyrosyl-Phenylalanyl-Tyrosine in the cytosol. Metabolism (Formation/Degradation) of TyrPhetyr (reversible), no gene assigned.
- 2 H2O + Tyrosyl-Phenylalanyl-Tyrosine → phenylalanine + 2 tyrosine in the cytosol. Metabolism (Formation/Degradation) of TyrPhetyr, no gene assigned.
- phenylalanine + tryptophan + tyrosine → 2 H2O + Tyrosyl-Tryptophanyl-Phenylalanine in the cytosol. Metabolism (Formation/Degradation) of TyrTrpPhe (reversible), no gene assigned.
- 2 H2O + Tyrosyl-Tryptophanyl-Phenylalanine → phenylalanine + tryptophan + tyrosine in the cytosol. Metabolism (Formation/Degradation) of TyrTrpPhe, no gene assigned.
- phenylalanine + tryptophan + valine → 2 H2O + Valyl-Tryptophanyl-Phenylalanine in the cytosol. Metabolism (Formation/Degradation) of ValTrpPhe (reversible), no gene assigned.
- 2 H2O + Valyl-Tryptophanyl-Phenylalanine → phenylalanine + tryptophan + valine in the cytosol. Metabolism (Formation/Degradation) of ValTrpPhe, no gene assigned.
- proline + threonine + tryptophan → 2 H2O + Prolyl-Tryptophanyl-Threonine in the cytosol. Metabolism (Formation/Degradation) of ProTrpThr (reversible), no gene assigned.
- 2 H2O + Prolyl-Tryptophanyl-Threonine → proline + threonine + tryptophan in the cytosol. Metabolism (Formation/Degradation) of ProTrpThr, no gene assigned.
- 3 proline → 2 H2O + Prolyl-Prolyl-Proline in the cytosol. Metabolism (Formation/Degradation) of ProProPro (reversible), no gene assigned.
- 2 H2O + Prolyl-Prolyl-Proline → 3 proline in the cytosol. Metabolism (Formation/Degradation) of ProProPro, no gene assigned.
- proline + tryptophan + valine → 2 H2O + Tryptophanyl-Prolyl-Valine in the cytosol. Metabolism (Formation/Degradation) of TrpProVal (reversible), no gene assigned.
- 2 H2O + Tryptophanyl-Prolyl-Valine → proline + tryptophan + valine in the cytosol. Metabolism (Formation/Degradation) of TrpProVal, no gene assigned.
- proline + tryptophan + valine → 2 H2O + Valyl-Prolyl-Tryptophan in the cytosol. Metabolism (Formation/Degradation) of ValProTrp (reversible), no gene assigned.
- 2 H2O + Valyl-Prolyl-Tryptophan → proline + tryptophan + valine in the cytosol. Metabolism (Formation/Degradation) of ValProTrp, no gene assigned.
- serine + tryptophan + tyrosine → 2 H2O + Tryptophanyl-Seryl-Tyrosine in the cytosol. Metabolism (Formation/Degradation) of TrpSertyr (reversible), no gene assigned.
- 2 H2O + Tryptophanyl-Seryl-Tyrosine → serine + tryptophan + tyrosine in the cytosol. Metabolism (Formation/Degradation) of TrpSertyr, no gene assigned.
- threonine + tryptophan + tyrosine → 2 H2O + Tryptophanyl-Threonyl-Tyrosine in the cytosol. Metabolism (Formation/Degradation) of TrpThrtyr (reversible), no gene assigned.
- 2 H2O + Tryptophanyl-Threonyl-Tyrosine → threonine + tryptophan + tyrosine in the cytosol. Metabolism (Formation/Degradation) of TrpThrtyr, no gene assigned.
- threonine + tyrosine → H2O + Tyrosyl-Threonine in the cytosol. Metabolism (Formation/Degradation) of TyrThr (reversible), no gene assigned.
- H2O + Tyrosyl-Threonine → threonine + tyrosine in the cytosol. Metabolism (Formation/Degradation) of TyrThr, no gene assigned.
- tryptophan + 2 tyrosine → 2 H2O + Tryptophanyl-Tyrosyl-Tyrosine in the cytosol. Metabolism (Formation/Degradation) of Trptyrtyr (reversible), no gene assigned.
- 2 H2O + Tryptophanyl-Tyrosyl-Tyrosine → tryptophan + 2 tyrosine in the cytosol. Metabolism (Formation/Degradation) of Trptyrtyr, no gene assigned.
- tryptophan + 2 valine → 2 H2O + Valyl-Tryptophanyl-Valine in the cytosol. Metabolism (Formation/Degradation) of ValTrpVal (reversible), no gene assigned.
- 2 H2O + Valyl-Tryptophanyl-Valine → tryptophan + 2 valine in the cytosol. Metabolism (Formation/Degradation) of ValTrpVal, no gene assigned.
- 2 valine → H2O + Valyl-Valine in the cytosol. Metabolism (Formation/Degradation) of ValVal (reversible), no gene assigned.
- H2O + Valyl-Valine → 2 valine in the cytosol. Metabolism (Formation/Degradation) of ValVal, no gene assigned.
- 2 tyrosine → H2O + Tyrosyl-Tyrosine in the cytosol. Metabolism (Formation/Degradation) of Tyrtyr (reversible), no gene assigned.
- H2O + Tyrosyl-Tyrosine → 2 tyrosine in the cytosol. Metabolism (Formation/Degradation) of Tyrtyr, no gene assigned.